A KEGG organism pathway
Organism: Aeromonas sp. ASNIH3 (Prokaryotes > Bacteria > other Gammaproteobacteria > Aeromonas)
Genes are placed on KEGG's reference pathway by orthology. The organism may not use every step.

Reaction sequence 1:
1) D-Glucose 1-phosphate => dTDP-glucose. dTTP + D-Glucose 1-phosphate <=> Diphosphate + dTDP-glucose (R02328, EC 2.7.7.24). Catalysed by glucose-1-phosphate thymidylyltransferase: rfbA (C2U39_14470).
2) dTDP-glucose => dTDP-4-oxo-6-deoxy-D-glucose. dTDP-glucose <=> dTDP-4-oxo-6-deoxy-D-glucose + H2O (R06513, EC 4.2.1.46). Catalysed by dTDP-glucose 4,6-dehydratase: rfbB (C2U39_14475).
3) dTDP-4-oxo-6-deoxy-D-glucose <=> dTDP-4-dehydro-beta-L-rhamnose (R06514, EC 5.1.3.13). Catalysed by dTDP-4-dehydrorhamnose 3,5-epimerase: rfbC (C2U39_14405).
4) dTDP-4-dehydro-beta-L-rhamnose => dTDP-L-rhamnose. dTDP-L-rhamnose + NADP+ <=> dTDP-4-dehydro-beta-L-rhamnose + NADPH + H+ (R02777, EC 1.1.1.133). Catalysed by dTDP-4-dehydrorhamnose reductase: rfbD (C2U39_14415).

Further reactions:
D-Glucose 1-phosphate <=> D-Glucose 6-phosphate (R08639, EC 5.4.2.2). Catalysed by phosphoglucomutase: C2U39_07225.
1D-myo-Inositol 3-phosphate => myo-Inositol. 1D-myo-Inositol 3-phosphate + H2O <=> myo-Inositol + Orthophosphate (R01187, EC 3.1.3.25). Catalysed by myo-inositol-1(or 4)-monophosphatase: C2U39_12880.
D-Glucose => D-Glucose 6-phosphate. ATP + D-Glucose <=> ADP + D-Glucose 6-phosphate (R00299, EC 2.7.1.2). Catalysed by glucokinase: C2U39_14490.

The pathway described above: Streptomycin biosynthesis - Aeromonas sp. ASNIH3
KEGG pathway aea00521
Class: Metabolism > Biosynthesis of other secondary metabolites

Streptomycin is an aminocyclitol-aminoglycoside antibiotic produced by Streptomyces griseus. Streptomycin consists of aminocyclitol (streptidine), 6-deoxyhexose (streptose), and N-methyl-L-glucosamine moieties, which are formed by independent biosynthetic pathways. All of the moieties are derived from D-glucose. The streptidine moiety is synthesized via myo-inositol, which is then oxidized at C-1 and transaminated to give scyllo-inosamine. After phosphorylation, the compound is transamidinated by arginine. The same procedure is repeated at the C-3 position. The streptose moiety is made from D-glucose via a dTDP-glucose pathway. The exact biosynthetic route for the N-methyl-L-glucosamine moiety is unknown, though the biosynthetic gene cluster have been proposed.

Modules complete in this genome:
dTDP-L-Rha biosynthesis, Glc-1P => dTDP-L-Rha (M00793)
